Lactobacillus reuteri strain 103o (Tjmoutinho/Lactobacillus): Xylene degradation
Organism: Limosilactobacillus reuteri
3 reactions and 2 genes.
The model file names no subsystems; reactions are grouped by the subsystem or pathway that their identifiers have in BiGG, VMH, KEGG or MetaCyc, so a group may be only a fragment of its pathway.

- H2O + 2-Hydroxy-6-oxo-7-methylocta-2,4-dienoate <=> H+ + Oxopent-4-enoate + Isobutyrate in the cytosol. 2-Hydroxy-6-oxo-7-methylocta-2,4-dienoate acylhydrolase (EC 3.7.1.-), encoded by 1598_._346_._peg_._1617.
- Acetate + H+ + Oxopent-4-enoate <=> H2O + 2-Hydroxy-6-oxo-hept-2,4-dienoate in the cytosol. 2-hydroxymuconic semi-aldehyde (m-xylene) (EC 3.7.1.-), encoded by 1598_._346_._peg_._1617.
- NAD + CoA + Propanal <=> NADH + H+ + Propionyl-CoA in the cytosol. propanal:NAD+ oxidoreductase (CoA-acylating) (EC 1.2.1.-, 1.2.1.87), encoded by 1598_._346_._peg_._1598.

Genes: 1598_._346_._peg_._1617, 1598_._346_._peg_._1598